A KEGG organism pathway
Organism: Actinomyces sp. HMT897 (Prokaryotes > Bacteria > Actinomycetota > Actinomyces)
Genes are placed on KEGG's reference pathway by orthology. The organism may not use every step.
Only part of this genome's gene assignments is listed here.

Reaction sequence 1 (genes listed for only part of it):
(1) D-Glucose 1-phosphate => ADP-glucose. ATP + D-Glucose 1-phosphate <=> Diphosphate + ADP-glucose (R00948, EC 2.7.7.27). Catalysed by glucose-1-phosphate adenylyltransferase: glgC (JJJ15_00235).
(2) ADP-glucose => Amylose. Reaction R02421.
(3) Amylose <=> Starch (R02110, EC 2.4.1.18). Catalysed by 1,4-alpha-glucan branching enzyme: glgB (JJJ15_09995).
(4) Starch => Maltodextrin. Starch + n H2O <=> (n+1) Maltodextrin (R11261, EC 3.2.1.68). Catalysed by isoamylase: glgX (JJJ15_01325), glgX (JJJ15_10035).
(5) Maltodextrin <=> 1-alpha-D-[(1->4)-alpha-D-Glucosyl](n-1)-alpha-D-glucopyranoside (R01824, EC 5.4.99.15). Catalysed by (1->4)-alpha-D-glucan 1-alpha-D-glucosylmutase: treY (JJJ15_01330).
(6) 1-alpha-D-[(1->4)-alpha-D-Glucosyl](n-1)-alpha-D-glucopyranoside => alpha,alpha-Trehalose. Reaction R11256.

Reaction sequence 2:
(1) Starch => D-Glucose 1-phosphate. Starch + Orthophosphate <=> Amylose + D-Glucose 1-phosphate (R02111, EC 2.4.1.1). Catalysed by glycogen phosphorylase: JJJ15_11705; 4-alpha-glucanotransferase: malQ (JJJ15_10645).
(2) D-Glucose 1-phosphate <=> D-Glucose 6-phosphate (R08639, EC 5.4.2.2). Catalysed by phosphoglucomutase: JJJ15_06635.

Further reactions:
  D-Glucose 1-phosphate => UDP-glucose. UTP + D-Glucose 1-phosphate <=> Diphosphate + UDP-glucose (R00289, EC 2.7.7.9). Catalysed by UTP--glucose-1-phosphate uridylyltransferase: JJJ15_00805.
  D-Glucose => D-Glucose 6-phosphate. ATP + D-Glucose <=> ADP + D-Glucose 6-phosphate (R00299, EC 2.7.1.2). Catalysed by glucokinase: JJJ15_07145, JJJ15_11030.
  D-Glucose + ADP-glucose => alpha,alpha-Trehalose. ADP-glucose + D-Glucose <=> alpha,alpha-Trehalose + ADP (R08946, EC 2.4.1.245). Catalysed by trehalose synthase: JJJ15_09020.
  D-Glucose + UDP-glucose => alpha,alpha-Trehalose. UDP-glucose + D-Glucose <=> alpha,alpha-Trehalose + UDP (R11306, EC 2.4.1.245). Catalysed by trehalose synthase: JJJ15_09020.
  D-Glucose 6-phosphate <=> D-Fructose 6-phosphate (R00771, EC 5.3.1.9). Catalysed by glucose-6-phosphate isomerase: pgi (JJJ15_00355).
  alpha,alpha'-Trehalose 6-phosphate => D-Glucose + D-Glucose 6-phosphate. H2O + alpha,alpha'-Trehalose 6-phosphate <=> D-Glucose + D-Glucose 6-phosphate (R00837, EC 3.2.1.93). Catalysed by trehalose-6-phosphate hydrolase: JJJ15_10875.
  D-Glucose 1-phosphate + ADP-glucose => alpha-Maltose 1-phosphate. ADP-glucose + D-Glucose 1-phosphate <=> ADP + alpha-Maltose 1-phosphate (R11530, EC 2.4.1.342). Catalysed by alpha-maltose-1-phosphate synthase: glgA (JJJ15_00240).
  alpha-Maltose 1-phosphate => Amylose. alpha-Maltose 1-phosphate + Amylose(n) <=> Orthophosphate + Amylose(n+2) (R09994, EC 2.4.99.16). Catalysed by starch synthase (maltosyl-transferring): JJJ15_10005.
  6-Phospho-beta-D-glucosyl-(1,4)-D-glucose => D-Glucose 6-phosphate + D-Glucose. 6-Phospho-beta-D-glucosyl-(1,4)-D-glucose + H2O <=> D-Glucose + D-Glucose 6-phosphate (R00839, EC 3.2.1.86). Catalysed by 6-phospho-beta-glucosidase: JJJ15_00755.
  Starch <=> Dextrin + Maltose (R02112, EC 3.2.1.133). Catalysed by cyclomaltodextrinase / maltogenic alpha-amylase / neopullulanase: JJJ15_09805.
  Maltose => D-Glucose. Maltose + H2O <=> 2 D-Glucose (R00028, EC 3.2.1.20). Catalysed by alpha-glucosidase: JJJ15_12745.
  Maltose => D-Glucose + Amylose. Amylose + n D-Glucose <=> n Maltose (R05196, EC 2.4.1.25). Catalysed by 4-alpha-glucanotransferase: malQ.
  Maltose => alpha-Maltose 1-phosphate. ATP + Maltose <=> ADP + alpha-Maltose 1-phosphate (R09945, EC 2.7.1.175). Catalysed by maltokinase: JJJ15_10000.
  Dextrin => D-Glucose. Dextrin + H2O <=> D-Glucose + Dextrin (R01791, EC 3.2.1.10). Catalysed by oligo-1,6-glucosidase: JJJ15_11465.
  Cyclomaltodextrin => Maltodextrin. Cyclomaltodextrin + H2O <=> Maltodextrin (R03122, EC 3.2.1.54). Catalysed by cyclomaltodextrinase / maltogenic alpha-amylase / neopullulanase: JJJ15_09805.
  Maltodextrin => Maltose. Maltodextrin + H2O <=> Maltose (R11262, EC 3.2.1.133). Catalysed by cyclomaltodextrinase / maltogenic alpha-amylase / neopullulanase: JJJ15_09805.
  Sucrose => D-Glucose + D-Fructose. Sucrose + H2O <=> D-Fructose + D-Glucose (R00801, EC 3.2.1.10, 3.2.1.20, 3.2.1.26). Catalysed by oligo-1,6-glucosidase: JJJ15_11465; alpha-glucosidase: JJJ15_12745; beta-fructofuranosidase: JJJ15_00455.
  D-Fructose => D-Fructose 6-phosphate. ATP + D-Fructose <=> ADP + D-Fructose 6-phosphate (R00760, EC 2.7.1.4). Catalysed by fructokinase: JJJ15_08245.
  Sucrose => Sucrose 6-phosphate. Sucrose + Protein N(pi)-phospho-L-histidine <=> Sucrose 6-phosphate + Protein histidine (R00811, EC 2.7.1.211). Catalysed by sucrose PTS system EIIBCA or EIIBC component: JJJ15_00460, JJJ15_06325.
  Sucrose 6-phosphate => D-Fructose + D-Glucose 6-phosphate. Sucrose 6-phosphate + H2O <=> D-Fructose + D-Glucose 6-phosphate (R03921, EC 3.2.1.26). Catalysed by beta-fructofuranosidase: JJJ15_00455.
  Isomaltose => D-Glucose. Isomaltose + H2O <=> alpha-D-Glucose + D-Glucose (R01718, EC 3.2.1.10). Catalysed by oligo-1,6-glucosidase: JJJ15_11465.

This pathway is Starch and sucrose metabolism - Actinomyces sp. HMT897.
KEGG pathway acth00500
Class: Metabolism > Carbohydrate metabolism
